Cell wall biosynthesis in Staphylococcus aureus M0494
Subsystem of AGORA2 Staphylococcus aureus M0494, a genome-scale metabolic model of Staphylococcus aureus M0494, version 2.01. It holds 74 reactions and 32 genes.

reaction | equation | compartment | EC | gene rule | PMID
CDP-glycerol polyglycerophosphate glycerophosphotransferase | N-Acetyl-beta-D-mannosaminyl-1,4-N-acetyl-D- glucosaminyldiphosphoundecaprenol + 45 CDPglycerol <=> 45 CMP + 45 proton + Prenol-45n teichoic acid | cytosol | - | U1C_RS04570 and unknown gene | -
D-alanine-polyphosphoribitol ligase | 45 D-alanine + 45 ATP + Prenol-45n teichoic acid => 45 AMP + 45 Water + 45 Diphosphate + Prenol-45n teichoic acid-alanine substituted | cytosol | - | U1C_RS05560 and U1C_RS05570 and U1C_RS05555 and U1C_RS05565 | -
Teichoic acid D-alanine substituted export | Peptidoglycan polymer (n-1 subunits) + Prenol-45n teichoic acid-alanine substituted <=> glycerol teichoic acid (n=45), linked, D-ala substituted + Undecaprenyl phosphate | cytosol | - | (U1C_RS04565 or U1C_RS10640) and (U1C_RS10645 or U1C_RS04560) | -
UDP-N-acetylglucosamine:undecaprenylphosphate N-acetylglucosamine -1-phosphate transferase | UDP-N-acetyl-alpha-D-glucosamine(2-) + Undecaprenyl phosphate => UMP + Undecaprenyl diphospho N-acetyl-glucosamine | cytosol | 2.7.8.33 | U1C_RS05100 | -
Minor teichoic acid synthesis (n=30) | Water + 30 UDP-N-acetyl-D-galactosamine(2-) + 30 UDPglucose <=> minor teichoic acid (acetylgalactosamine glucose phosphate, n=30) + 30 UDP + 30 UMP | cytosol | - | - | -
teichuronic acid n=45 unlinked GalNAc-GlcA repeated | 45 UDP-N-acetyl-D-galactosamine(2-) + 45 UDP-D-glucuronate <=> 45 proton + teichuronic acid (GlcA + GalNac, 45 repeating unit) + 45 UDP + 45 UMP | cytosol | - | unknown genes and U1C_RS15075 and unknown genes | -
phospho-N-acetylmuramoyl-pentapeptide-transferase (gamma-glutamate) | UDP-N-acetylmuramoyl-L-alanyl-gamma-D-glutamyl-L-lysyl-D-alanyl-D-alanine + Undecaprenyl phosphate => Undecaprenyl-diphospho-N-acetylmuramoyl-L-alanyl-gamma-D-glutamyl-L-lysyl-D-alanyl-D-alanine + UMP | cytosol | 2.7.8.13 | U1C_RS06790 | -
UDP-N-acetylglucosamine-N-acetylmuramyl-(pentapeptide)pyrophosphoryl-undecaprenol N-acetylglucosamine transferase | Undecaprenyl-diphospho-N-acetylmuramoyl-L-alanyl-gamma-D-glutamyl-L-lysyl-D-alanyl-D-alanine + UDP-N-acetyl-alpha-D-glucosamine(2-) => proton + Undecaprenyl-diphospho-N-acetylmuramoyl-(N-acetylglucosamine)-L-alanyl-gamma-D-glutamyl-L-lysyl-D-alanyl-D-alanine + UDP | cytosol | 2.4.1.227 | U1C_RS07965 | -
glutamine synthetase (uaaGgla) | ATP + Ammonium + Undecaprenyl-diphospho-N-acetylmuramoyl-(N-acetylglucosamine)-L-alanyl-gamma-D-glutamyl-L-lysyl-D-alanyl-D-alanine => ADP + proton + hydrogenphosphate + Undecaprenyl-diphospho-N-acetylmuramoyl-(N-acetylglucosamine)-L-alanyl-D-isoglutaminyl-L-lysyl-D-alanyl-D-alanine | cytosol | 6.3.1.2 | U1C_RS07415 | -
phospho-N-acetylmuramoyl-pentapeptide-transferase (meso-2,6-diaminopimelate) | Undecaprenyl phosphate + UDP-N-acetylmuramoyl-L-alanyl-D-glutamyl-meso-2,6-diaminopimeloyl-D-alanyl-D-alanine => Undecaprenyl-diphospho-N-acetylmuramoyl-L-alanyl-D-glutamyl-meso-2,6-diaminopimeloyl-D-alanyl-D-alanine + UMP | cytosol | 2.7.8.13 | U1C_RS06790 | -
UDP-N-acetylglucosamine-N-acetylmuramyl-(pentapeptide)pyrophosphoryl-undecaprenol N-acetylglucosamine transferase | UDP-N-acetyl-alpha-D-glucosamine(2-) + Undecaprenyl-diphospho-N-acetylmuramoyl-L-alanyl-D-glutamyl-meso-2,6-diaminopimeloyl-D-alanyl-D-alanine => proton + Undecaprenyl-diphospho-N-acetylmuramoyl-(N-acetylglucosamine)-L-ala-D-glu-meso-2,6-diaminopimeloyl-D-ala-D-ala + UDP | cytosol | 2.4.1.227 | U1C_RS07965 | -
glutamine synthetase (uaagmda) | ATP + Ammonium + Undecaprenyl-diphospho-N-acetylmuramoyl-(N-acetylglucosamine)-L-ala-D-glu-meso-2,6-diaminopimeloyl-D-ala-D-ala => ADP + proton + hydrogenphosphate + Undecaprenyl-diphospho-N-acetylmuramoyl-(N-acetylglucosamine)-L-alanyl-D-glutaminyl-meso-2,6-diaminopimeloyl-D-alanyl-D-alanine | cytosol | 6.3.1.2 | U1C_RS07415 | -
Peptidoglycan subunit synthesis | Peptidoglycan polymer (n-1 subunits) + proton + Undecaprenyl-diphospho-N-acetylmuramoyl-(N-acetylglucosamine)-L-ala-D-glu-meso-2,6-diaminopimeloyl-D-ala-D-ala => Peptidoglycan polymer (n subunits) + Carbon dioxide + Undecaprenyl diphosphate | cytosol | - | U1C_RS08115 or U1C_RS09765 | -
undecaprenyl-diphosphatase | Water + Undecaprenyl diphosphate => proton + hydrogenphosphate + Undecaprenyl phosphate | cytosol | 3.6.1.27 | U1C_RS04785 | -
Teichoic acid glucose substituted export | Peptidoglycan polymer (n-1 subunits) + Prenol-45n teichoic acid-glucose substituted <=> glycerol teichoic acid (n=45), linked, glucose substituted + Undecaprenyl phosphate | cytosol | - | (U1C_RS10640 or U1C_RS04565) and (U1C_RS10645 or U1C_RS04560) | -
Teichoic acid unsubstituted export | Peptidoglycan polymer (n-1 subunits) + Prenol-45n teichoic acid <=> glycerol teichoic acid (n=45), linked, unsubstituted + Undecaprenyl phosphate | cytosol | - | (U1C_RS04565 or U1C_RS10640) and (U1C_RS04560 or U1C_RS10645) | -
Polyglycerol-phosphate alpha-glucosyltransferase | Prenol-45n teichoic acid + 45 UDPglucose <=> 45 proton + Prenol-45n teichoic acid-glucose substituted + 45 UDP | cytosol | - | U1C_RS17165 or U1C_RS04205 or U1C_RS04210 | -
glucosamine-1-phosphate N-acetyltransferase | Acetyl-CoA + D-Glucosamine 1-phosphate => N-Acetyl-D-glucosamine 1-phosphate + Coenzyme A + proton | cytosol | 2.3.1.157 | 1157035.3.2556_5_4.peg | -
glutamine synthetase (uaaAgld) | ATP + Ammonium + Undecaprenyl-diphospho-N-acetylmuramoyl-(N-acetylglucosamine)-L-alanyl-D-glutamyl-L-lysyl-D-alanyl-D-alanine => ADP + proton + hydrogenphosphate + Undecaprenyl-diphospho-N-acetylmuramoyl-(N-acetylglucosamine)-L-alanyl-D-glutaminyl-L-lysyl-D-alanyl-D-alanine | cytosol | 6.3.1.2 | U1C_RS07415 | -
Hexadecanoyl(palmitoyl)-glycerol-3-phosphate O-acyltransferase | Glycerol 3-phosphate + fa6coa,Iso-C16:0 CoA Isohexadecanoyl-CoA <=> 1-hexadecanoyl-sn-glycerol 3-phosphate + Coenzyme A | cytosol | - | U1C_RS07640 and U1C_RS07020 | -
isoheptadecanoyl-UDP-glucosyltransferase (monoglucosyl) | 1,2-Diisoheptadecanoyl-sn-glycerol + UDPglucose <=> proton + Monoglucosyl-1,2 diisoheptadecanoylglycerol + UDP | cytosol | - | U1C_RS05970 | -
isoheptadecanoyl-UDP-glucosyltransferase (diglucosyl) | Monoglucosyl-1,2 diisoheptadecanoylglycerol + UDPglucose <=> Diglucosyl-1,2 diisoheptadecanoylglycerol + proton + UDP | cytosol | - | U1C_RS05970 | -
isoheptadecanoyl-lipoteichoic acid synthesis (n=24), linked, unsubstituted | 24 CDPglycerol + Diglucosyl-1,2 diisoheptadecanoylglycerol <=> 24 CMP + 24 proton + Isoheptadecanoyllipoteichoic acid (n=24), linked, unsubstituted | cytosol | 2.7.8.12 | - | -
Isoheptadecanoyl-lipoteichoic acid synthesis n=24 linked glucose substituted | Isoheptadecanoyllipoteichoic acid (n=24), linked, unsubstituted + 24 UDPglucose <=> 24 proton + Isoheptadecanoyllipoteichoic acid (n=24), linked, glucose substituted + 24 UDP | cytosol | - | U1C_RS17165 or U1C_RS04205 or U1C_RS04210 | -
Isoheptadecanoyl-lipoteichoic acid synthesis n=24 unlinked D-alanine substituted | 24 D-alanine + 24 ATP + Isoheptadecanoyllipoteichoic acid (n=24), linked, unsubstituted => 24 AMP + 24 Water + Isoheptadecanoyllipoteichoic acid (n=24), linked, D-alanine substituted + 24 Diphosphate | cytosol | - | U1C_RS05570 | -
isoheptadecanoyl-lipoteichoic acid synthesis (n=24), linked, N-acetylglucosamine substituted | Isoheptadecanoyllipoteichoic acid (n=24), linked, unsubstituted + 24 UDP-N-acetyl-alpha-D-glucosamine(2-) <=> 24 proton + Isoheptadecanoyllipoteichoic acid (n=24), linked, N-acetyl-D-glucosamine + 24 UDP | cytosol | 2.7.8.- | U1C_RS05100 | -
isopentadecanoyl-UDP-glucosyltransferase (monoglucosyl) | 1,2-Diisopentadecanoyl-sn-glycerol + UDPglucose <=> proton + Monoglucosyl-1,2 diisopentadecanoylglycerol + UDP | cytosol | - | U1C_RS05970 | -
isopentadecanoyl-UDP-glucosyltransferase (diglucosyl) | Monoglucosyl-1,2 diisopentadecanoylglycerol + UDPglucose <=> Diglucosyl-1,2 diisopentadecanoylglycerol + proton + UDP | cytosol | - | U1C_RS05970 | -
isotetradecanoyl-UDP-glucosyltransferase (monoglucosyl) | 1,2-Diisotetradecanoyl-sn-glycerol + UDPglucose <=> proton + Monoglucosyl-1,2 diisotetradecanoylglycerol + UDP | cytosol | - | U1C_RS05970 | -
isotetradecanoyl-UDP-glucosyltransferase (diglucosyl) | Monoglucosyl-1,2 diisotetradecanoylglycerol + UDPglucose <=> Diglucosyl-1,2 diisotetradecanoylglycerol + proton + UDP | cytosol | - | U1C_RS05970 | -
isohexadecanoyl-UDP-glucosyltransferase (monoglucosyl) | 1,2-Diisohexadecanoyl-sn-glycerol + UDPglucose <=> proton + Monoglucosyl-1,2 diisohexadecanoylglycerol + UDP | cytosol | - | U1C_RS05970 | -
isohexadecanoyl-UDP-glucosyltransferase (diglucosyl) | Monoglucosyl-1,2 diisohexadecanoylglycerol + UDPglucose <=> Diglucosyl-1,2 diisohexadecanoylglycerol + proton + UDP | cytosol | - | U1C_RS05970 | -
Myristoyl-UDP-glucosyltransferase monoglucosyl | 1,2-Diacyl-sn-glycerol (ditetradecanoyl, n-C14:0) + UDPglucose <=> proton + Monoglucosyl-1,2 dimyristoylglycerol + UDP | cytosol | - | U1C_RS05970 | -
Myristoyl-UDP-glucosyltransferase diglucosyl | Monoglucosyl-1,2 dimyristoylglycerol + UDPglucose <=> Diglucosyl-1,2 dimyristoylglycerol + proton + UDP | cytosol | - | U1C_RS05970 | -
phosphoglucosamine mutase | D-Glucosamine 1-phosphate <=> D-Glucosamine 6-phosphate | cytosol | 5.4.2.10 | 1157035.3.1584_3.peg or 1157035.3.1924_3.peg | -
Palmitoyl-UDP-glucosyltransferase monoglucosyl | 1,2-Diacyl-sn-glycerol (dihexadecanoyl, n-C16:0) + UDPglucose <=> proton + Monoglucosyl-1,2 dipalmitoylglycerol + UDP | cytosol | - | U1C_RS05970 | -
Palmitoyl-UDP-glucosyltransferase diglucosyl | Monoglucosyl-1,2 dipalmitoylglycerol + UDPglucose <=> Diglucosyl-1,2 dipalmitoylglycerol + proton + UDP | cytosol | - | U1C_RS05970 | -
Stearoyl-glycerol-3-phosphate O-acyltransferase | Glycerol 3-phosphate + Stearoyl-CoA (n-C18:0CoA) => 1-octadecanoyl-sn-glycerol 3-phosphate + Coenzyme A | cytosol | - | U1C_RS07640 and U1C_RS07020 | -
Stearoyl-UDP-glucosyltransferase monoglucosyl | 1,2-Diacyl-sn-glycerol (dioctadecanoyl, n-C18:0) + UDPglucose => proton + Monoglucosyl-1,2 distearoylglycerol + UDP | cytosol | - | U1C_RS05970 | -
Stearoyl-UDP-glucosyltransferase diglucosyl | Monoglucosyl-1,2 distearoylglycerol + UDPglucose => Diglucosyl-1,2 distearoylglycerol + proton + UDP | cytosol | - | U1C_RS05970 | -
stearoyl-lipoteichoic acid synthesis (n=24), linked, unsubstituted | 24 CDPglycerol + Diglucosyl-1,2 distearoylglycerol <=> 24 CMP + 24 proton + Stearoyllipoteichoic acid (n=24), linked, unsubstituted | cytosol | 2.7.8.12 | - | -
Stearoyl-lipoteichoic acsd synthesis n=24 linked glucose substituted | Stearoyllipoteichoic acid (n=24), linked, unsubstituted + 24 UDPglucose <=> 24 proton + Stearoyllipoteichoic acid (n=24), linked, glucose substituted + 24 UDP | cytosol | - | U1C_RS04210 or U1C_RS04205 or U1C_RS17165 | -
Stearoyl-lipoteichoic acid synthesis n=24 unlinked D-alanine substituted | 24 D-alanine + 24 ATP + Stearoyllipoteichoic acid (n=24), linked, unsubstituted => 24 AMP + 24 Water + 24 Diphosphate + Stearoyllipoteichoic acid (n=24), linked, D-alanine substituted | cytosol | - | U1C_RS05570 | -
stearoyl-lipoteichoic acid synthesis (n=24), linked, N-acetylglucosamine substituted | Stearoyllipoteichoic acid (n=24), linked, unsubstituted + 24 UDP-N-acetyl-alpha-D-glucosamine(2-) <=> 24 proton + Stearoyllipoteichoic acid (n=24), linked, N-acetyl-D-glucosamine + 24 UDP | cytosol | 2.7.8.- | U1C_RS05100 | -
Tetradecanoyl-CoA(myristoyl)-glycerol-3-phosphate O-acyltransferase | Glycerol 3-phosphate + Tetradecanoyl-CoA (n-C14:0CoA) <=> 1-tetradecanoyl-sn-glycerol 3-phosphate + Coenzyme A | cytosol | - | U1C_RS07640 and U1C_RS07020 | -
anteisoheptadecanoyl-lipoteichoic acid synthesis (n=24), linked, unsubstituted | 24 CDPglycerol + Diglucosyl-1,2 dianteisoheptadecanoylglycerol <=> Anteisoheptadecanoyllipoteichoic acid (n=24), linked, unsubstituted + 24 CMP + 24 proton | cytosol | 2.7.8.12 | - | -
Anteisoheptadecanoyl-lipoteichoic acid synthesis n=24 linked glucose substituted | Anteisoheptadecanoyllipoteichoic acid (n=24), linked, unsubstituted + 24 UDPglucose <=> Anteisoheptadecanoyllipoteichoic acid (n=24), linked, glucose substituted + 24 proton + 24 UDP | cytosol | - | U1C_RS04210 or U1C_RS04205 or U1C_RS17165 | -
Anteisoheptadecanoyl-lipoteichoic acid synthesis n=24 unlinked D-alanine substituted | Anteisoheptadecanoyllipoteichoic acid (n=24), linked, unsubstituted + 24 D-alanine + 24 ATP => Anteisoheptadecanoyllipoteichoic acid (n=24), linked, D-alanine substituted + 24 AMP + 24 Water + 24 Diphosphate | cytosol | - | U1C_RS05570 | -
anteisoheptadecanoyl-lipoteichoic acid synthesis (n=24), linked, N-acetylglucosamine substituted | Anteisoheptadecanoyllipoteichoic acid (n=24), linked, unsubstituted + 24 UDP-N-acetyl-alpha-D-glucosamine(2-) <=> Anteisoheptadecanoyllipoteichoic acid (n=24), linked, N-acetyl-D-glucosamine + 24 proton + 24 UDP | cytosol | 2.7.8.- | U1C_RS05100 | -
Myristoyl-lipoteichoic acid synthesis n=24 linked glucose substituted | Myristoyllipoteichoic acid (n=24), linked, unsubstituted + 24 UDPglucose <=> 24 proton + Myristoyllipoteichoic acid (n=24), linked, glucose substituted + 24 UDP | cytosol | - | U1C_RS04210 or U1C_RS04205 or U1C_RS17165 | -
Palmitoyl-lipoteichoic acid synthesis n=24 linked glucose substituted | Palmitoyllipoteichoic acid (n=24), linked, unsubstituted + 24 UDPglucose <=> 24 proton + Palmitoyllipoteichoic acid (n=24), linked, glucose substituted + 24 UDP | cytosol | - | U1C_RS04210 or U1C_RS17165 or U1C_RS04205 | -
Anteisopentadecanoyl-lipoteichoic acid synthesis n=24 linked glucose substituted | Anteisopentadecanoyllipoteichoic acid (n=24), linked, unsubstituted + 24 UDPglucose <=> Anteisopentadecanoyllipoteichoic acid (n=24), linked, glucose substituted + 24 proton + 24 UDP | cytosol | - | U1C_RS04205 or U1C_RS17165 or U1C_RS04210 | -
Isotetradecanoyl-lipoteichoic acid synthesis n=24 linked glucose substituted | Isotetradecanoyllipoteichoic acid (n=24), linked, unsubstituted + 24 UDPglucose <=> 24 proton + Isotetradecanoyllipoteichoic acid (n=24), linked, glucose substituted + 24 UDP | cytosol | - | U1C_RS04210 or U1C_RS17165 or U1C_RS04205 | -
Isopentadecanoyl-lipoteichoic acid synthesis n=24 linked glucose substituted | Isopentadecanoyllipoteichoic acid (n=24), linked, unsubstituted + 24 UDPglucose <=> 24 proton + Isopentadecanoyllipoteichoic acid (n=24), linked, glucose substituted + 24 UDP | cytosol | - | U1C_RS04210 or U1C_RS17165 or U1C_RS04205 | -
Isohexadecanoyl-lipoteichoic acid synthesis n=24 linked glucose substituted | Isohexadecanoyllipoteichoic acid (n=24), linked, unsubstituted + 24 UDPglucose <=> 24 proton + Isohexadecanoyllipoteichoic acid (n=24), linked, glucose substituted + 24 UDP | cytosol | - | U1C_RS04210 or U1C_RS04205 or U1C_RS17165 | -
Myristoyl-lipoteichoic acid synthesis n=24 unlinked D-alanine substituted | 24 D-alanine + 24 ATP + Myristoyllipoteichoic acid (n=24), linked, unsubstituted => 24 AMP + 24 Water + Myristoyllipoteichoic acid (n=24), linked, D-alanine substituted + 24 Diphosphate | cytosol | - | U1C_RS05570 | -
Palmitoyl-lipoteichoic acid synthesis n=24 unlinked D-alanine substituted | 24 D-alanine + 24 ATP + Palmitoyllipoteichoic acid (n=24), linked, unsubstituted => 24 AMP + 24 Water + Palmitoyllipoteichoic acid (n=24), linked, D-alanine substituted + 24 Diphosphate | cytosol | - | U1C_RS05570 | -
Anteisopentadecanoyl-lipoteichoic acid synthesis n=24 unlinked D-alanine substituted | Anteisopentadecanoyllipoteichoic acid (n=24), linked, unsubstituted + 24 D-alanine + 24 ATP => Anteisopentadecanoyllipoteichoic acid (n=24), linked, D-alanine substituted + 24 AMP + 24 Water + 24 Diphosphate | cytosol | - | U1C_RS05570 | -
Isotetradecanoyl-lipoteichoic acid synthesis n=24 unlinked D-alanine substituted | 24 D-alanine + 24 ATP + Isotetradecanoyllipoteichoic acid (n=24), linked, unsubstituted => 24 AMP + 24 Water + Isotetradecanoyllipoteichoic acid (n=24), linked, D-alanine substituted + 24 Diphosphate | cytosol | - | U1C_RS05570 | -
Isopentadecanoyl-lipoteichoic acid synthesis n=24 unlinked D-alanine substituted | 24 D-alanine + 24 ATP + Isopentadecanoyllipoteichoic acid (n=24), linked, unsubstituted => 24 AMP + 24 Water + Isopentadecanoyllipoteichoic acid (n=24), linked, D-alanine substituted + 24 Diphosphate | cytosol | - | U1C_RS05570 | -
Isohexadecanoyl-lipoteichoic acid synthesis n=24 unlinked D-alanine substituted | 24 D-alanine + 24 ATP + Isohexadecanoyllipoteichoic acid (n=24), linked, unsubstituted => 24 AMP + 24 Water + Isohexadecanoyllipoteichoic acid (n=24), linked, D-alanine substituted + 24 Diphosphate | cytosol | - | U1C_RS05570 | -
myristoyl-lipoteichoic acid synthesis (n=24), linked, N-acetylglucosamine substituted | Myristoyllipoteichoic acid (n=24), linked, unsubstituted + 24 UDP-N-acetyl-alpha-D-glucosamine(2-) <=> 24 proton + Myristoyllipoteichoic acid (n=24), linked, N-acetyl-D-glucosamine + 24 UDP | cytosol | 2.7.8.- | U1C_RS05100 | -
palmitoyl-lipoteichoic acid synthesis (n=24), linked, N-acetylglucosamine substituted | Palmitoyllipoteichoic acid (n=24), linked, unsubstituted + 24 UDP-N-acetyl-alpha-D-glucosamine(2-) <=> 24 proton + Palmitoyllipoteichoic acid (n=24), linked, N-acetyl-D-glucosamine + 24 UDP | cytosol | 2.7.8.- | U1C_RS05100 | -
anteisopentadecanoyl-lipoteichoic acid synthesis (n=24), linked, N-acetylglucosamine substituted | Anteisopentadecanoyllipoteichoic acid (n=24), linked, unsubstituted + 24 UDP-N-acetyl-alpha-D-glucosamine(2-) <=> Anteisopentadecanoyllipoteichoic acid (n=24), linked, N-acetyl-D-glucosamine + 24 proton + 24 UDP | cytosol | 2.7.8.- | U1C_RS05100 | -
isotetradecanoyl-lipoteichoic acid synthesis (n=24), linked, N-acetylglucosamine substituted | Isotetradecanoyllipoteichoic acid (n=24), linked, unsubstituted + 24 UDP-N-acetyl-alpha-D-glucosamine(2-) <=> 24 proton + Isotetradecanoyllipoteichoic acid (n=24), linked, N-acetyl-D-glucosamine + 24 UDP | cytosol | 2.7.8.- | U1C_RS05100 | -
isopentadecanoyl-lipoteichoic acid synthesis (n=24), linked, N-acetylglucosamine substituted | Isopentadecanoyllipoteichoic acid (n=24), linked, unsubstituted + 24 UDP-N-acetyl-alpha-D-glucosamine(2-) <=> 24 proton + Isopentadecanoyllipoteichoic acid (n=24), linked, N-acetyl-D-glucosamine + 24 UDP | cytosol | 2.7.8.- | U1C_RS05100 | -
isohexadecanoyl-lipoteichoic acid synthesis (n=24), linked, N-acetylglucosamine substituted | Isohexadecanoyllipoteichoic acid (n=24), linked, unsubstituted + 24 UDP-N-acetyl-alpha-D-glucosamine(2-) <=> 24 proton + Isohexadecanoyllipoteichoic acid (n=24), linked, N-acetyl-D-glucosamine + 24 UDP | cytosol | 2.7.8.- | U1C_RS05100 | -
UDP-N-acetylenolpyruvoylglucosamine reductase | proton + Nicotinamide adenine dinucleotide phosphate - reduced + UDP-N-acetyl-3-O-(1-carboxyvinyl)-D-glucosamine => Nicotinamide adenine dinucleotide phosphate + UDP-N-acetylmuramate | cytosol | 1.1.1.158 | U1C_RS05055 | -
UDP-N-acetylmuramoyl-L-alanine synthetase | L-alanine + ATP + UDP-N-acetylmuramate => ADP + proton + hydrogenphosphate + UDP-N-acetylmuramoyl-L-alanine | cytosol | 6.3.2.8 | U1C_RS09815 | -
UDP-N-acetylmuramoyl-L-alanyl-D-glutamate synthetase | ATP + D-Glutamate + UDP-N-acetylmuramoyl-L-alanine => ADP + proton + hydrogenphosphate + UDP-N-acetylmuramoyl-L-alanyl-D-glutamate | cytosol | 6.3.2.9 | U1C_RS06795 | -
UDP-N-acetylmuramoyl-L-alanyl-D-glutamyl-meso-2,6-diaminopimelate synthetase | meso-2,6-Diaminoheptanedioate + ATP + UDP-N-acetylmuramoyl-L-alanyl-D-glutamate => ADP + proton + hydrogenphosphate + UDP-N-acetylmuramoyl-L-alanyl-D-gamma-glutamyl-meso-2,6-diaminopimelate | cytosol | 6.3.2.13 | - | -
UDP-N-acetylmuramoyl-L-alanyl-D-glutamyl-meso-2,6-diaminopimeloyl-D-alanyl-D-alanine synthetase | D-Alanyl-D-alanine + ATP + UDP-N-acetylmuramoyl-L-alanyl-D-gamma-glutamyl-meso-2,6-diaminopimelate => ADP + proton + hydrogenphosphate + UDP-N-acetylmuramoyl-L-alanyl-D-glutamyl-meso-2,6-diaminopimeloyl-D-alanyl-D-alanine | cytosol | 6.3.2.15 | - | -
Undecaprenyl diphosphate synthase | Farnesyl diphosphate + 8 Isopentenyl diphosphate => 8 Diphosphate + Undecaprenyl diphosphate | cytosol | 2.5.1.31 | U1C_RS07175 | -
URFGTT | 2-Octaprenyl-6-methoxy-1,4-benzoquinone + S-Adenosyl-L-methionine => 2-Octaprenyl-3-methyl-6-methoxy-1,4-benzoquinone + S-Adenosyl-L-homocysteine + proton | cytosol | 2.1.1.- | 1157035.3.2352_13.peg or 1157035.3.859_13.peg | -